One subsystem of Path2Models BMID000000142300, a genome-scale metabolic model of Chlamydia trachomatis A/7249: 1 reaction and 1 gene.
The model assigns no subsystems; reactions are grouped by the KEGG pathway of their KEGG reaction, so a group may be only a fragment of its pathway. Arrows are two-way because the pipeline did not curate directions.

- Dimethylallyl diphosphate + polynucleotide <-> diphosphate(3-) + tRNA containing 6-isopentenyladenosine in the intracellular. delta2-isopentenyl-diphosphate:tRNA isopentenyltransferase (EC 2.5.1.75, 2.5.1.8), encoded by A7249_00826. KEGG R01122.

Subsystem: Zeatin biosynthesis